Cardiolipin Biosynthesis CL(11:0/18:0/i-19:0/i-20:0) (PW186911)

Organism: Homo sapiens
Category: Metabolic

Description
Cardiolipin (CL) is an important component of the inner mitochondrial membrane where it constitutes about 20% of the total lipid composition. It is essential for the optimal function of numerous enzymes that are involved in mitochondrial energy metabolism (Wikipedia). Cardiolipin biosynthesis occurs mainly in the mitochondria, but there also exists an alternative synthesis route for CDP-diacylglycerol that takes place in the endoplasmic reticulum. This second route may supplement this pathway. All membrane-localized enzymes are coloured dark green in the image. First, dihydroxyacetone phosphate (or glycerone phosphate) from glycolysis is used by the cytosolic enzyme glycerol-3-phosphate dehydrogenase [NAD(+)] to synthesize sn-glycerol 3-phosphate. Second, the mitochondrial outer membrane enzyme glycerol-3-phosphate acyltransferase esterifies an acyl-group to the sn-1 position of sn-glycerol 3-phosphate to form 1-acyl-sn-glycerol 3-phosphate (lysophosphatidic acid or LPA). Third, the enzyme 1-acyl-sn-glycerol-3-phosphate acyltransferase converts LPA into phosphatidic acid (PA or 1,2-diacyl-sn-glycerol 3-phosphate) by esterifying an acyl-group to the sn-2 position of the glycerol backbone. PA is then transferred to the inner mitochondrial membrane to continue cardiolipin synthesis. Fourth, magnesium-dependent phosphatidate cytidylyltransferase catalyzes the conversion of PA into CDP-diacylglycerol. Fifth, CDP-diacylglycerol--glycerol-3-phosphate 3-phosphatidyltransferase synthesizes phosphatidylglycerophosphate (PGP). Sixth, phosphatidylglycerophosphatase and protein-tyrosine phosphatase dephosphorylates PGP to form phosphatidylglycerol (PG). Last, cardiolipin synthase catalyzes the synthesis of cardiolipin by transferring a phosphatidyl group from a second CDP-diacylglycerol to PG. It requires a divalent metal cation cofactor.

Reactions among these elements
1. Dihydroxyacetone phosphate + NADH => Glycerol 3-phosphate + NAD; enzyme: Glycerol-3-phosphate dehydrogenase [NAD(+)], cytoplasmic (GPD1)

Proteins
Glycerol-3-phosphate dehydrogenase [NAD(+)], cytoplasmic (GPD1, P21695); 1-Acyl-sn-glycerol-3-phosphate acyltransferase epsilon (AGPAT5, Q9NUQ2); Phosphatidate cytidylyltransferase 2 (CDS2, O95674); CDP-diacylglycerol--glycerol-3-phosphate 3-phosphatidyltransferase, mitochondrial (PGS1, Q32NB8); Phosphatidylglycerophosphatase and protein-tyrosine phosphatase 1 (PTPMT1, Q8WUK0); Cardiolipin synthase (CRLS1, Q9UJA2); Glycerol-3-phosphate acyltransferase

Genes in the diagram
GPAM

Metabolites
CDP-DG(i-19:0/i-20:0); Coenzyme A; Cytidine monophosphate; Cytidine triphosphate; Dihydroxyacetone phosphate; Glycerol 3-phosphate; Hydrogen Ion; NAD; NADH; PG(16:0/16:0); Phosphate; Pyrophosphate; Stearoyl-CoA; Undecanoyl-CoA; Water

References
PMID 16678169, PMID 21173190, PMID 22409430, PMID 18238778, PMID 16460752